# Cardiolipin Biosynthesis CL(18:1(9Z)/18:1(9Z)/18:1(9Z)/22:5(4Z,7Z,10Z,13Z,16Z)) (SMP0070940, PW071956)

Organism: Mus musculus
Category: Metabolic

## Summary
Cardiolipin (CL) is an important component of the inner mitochondrial membrane where it constitutes about 20% of the total lipid composition. It is essential for the optimal function of numerous enzymes that are involved in mitochondrial energy metabolism (Wikipedia). Cardiolipin biosynthesis occurs mainly in the mitochondria, but there also exists an alternative synthesis route for CDP-diacylglycerol that takes place in the endoplasmic reticulum. This second route may supplement this pathway. All membrane-localized enzymes are coloured dark green in the image. First, dihydroxyacetone phosphate (or glycerone phosphate) from glycolysis is used by the cytosolic enzyme glycerol-3-phosphate dehydrogenase [NAD(+)] to synthesize sn-glycerol 3-phosphate. Second, the mitochondrial outer membrane enzyme glycerol-3-phosphate acyltransferase esterifies an acyl-group to the sn-1 position of sn-glycerol 3-phosphate to form 1-acyl-sn-glycerol 3-phosphate (lysophosphatidic acid or LPA). Third, the enzyme 1-acyl-sn-glycerol-3-phosphate acyltransferase converts LPA into phosphatidic acid (PA or 1,2-diacyl-sn-glycerol 3-phosphate) by esterifying an acyl-group to the sn-2 position of the glycerol backbone. PA is then transferred to the inner mitochondrial membrane to continue cardiolipin synthesis. Fourth, magnesium-dependent phosphatidate cytidylyltransferase catalyzes the conversion of PA into CDP-diacylglycerol. Fifth, CDP-diacylglycerol--glycerol-3-phosphate 3-phosphatidyltransferase synthesizes phosphatidylglycerophosphate (PGP). Sixth, phosphatidylglycerophosphatase and protein-tyrosine phosphatase dephosphorylates PGP to form phosphatidylglycerol (PG). Last, cardiolipin synthase catalyzes the synthesis of cardiolipin by transferring a phosphatidyl group from a second CDP-diacylglycerol to PG. It requires a divalent metal cation cofactor.

## Reactions
1. NADH + Dihydroxyacetone phosphate + Hydrogen Ion => NAD + Glycerol 3-phosphate; enzyme: Glycerol-3-phosphate dehydrogenase [NAD(+)], cytoplasmic (Gpd1)
2. Oleoyl-CoA + Glycerol 3-phosphate => Coenzyme A + LPA(18:1(9Z)/0:0); enzyme: Glycerol-3-phosphate acyltransferase 1, mitochondrial (Gpam)
3. LPA(18:1(9Z)/0:0) + Oleoyl-CoA => Coenzyme A + PA(18:1(9Z)/18:1(9Z)); enzyme: 1-acyl-sn-glycerol-3-phosphate acyltransferase epsilon (Agpat5)
4. Transport: PA(18:1(9Z)/18:1(9Z)) [Mitochondrial Outer Membrane] => PA(18:1(9Z)/18:1(9Z)) [Mitochondrial Inner Membrane]
5. Cytidine triphosphate + PA(18:1(9Z)/18:1(9Z)) => CDP-DG(18:1(9Z)/18:1(9Z)) + Pyrophosphate; enzyme: Phosphatidate cytidylyltransferase 2 (Cds2); EC 2.7.7.41
6. CDP-DG(18:1(9Z)/18:1(9Z)) + Glycerol 3-phosphate => Cytidine monophosphate + PGP(18:1(9Z)/18:1(9Z)); enzyme: CDP-diacylglycerol--glycerol-3-phosphate 3-phosphatidyltransferase, mitochondrial (Pgs1); EC 2.7.8.5
7. Water + PGP(18:1(9Z)/18:1(9Z)) => PG(18:1(9Z)/18:1(9Z)) + Phosphate; enzyme: Phosphatidylglycerophosphatase and protein-tyrosine phosphatase 1 (Ptpmt1)
8. PG(18:1(9Z)/18:1(9Z)) + CDP-DG(18:1(9Z)/22:5(4Z,7Z,10Z,13Z,16Z)) => Cytidine monophosphate + CL(18:1(9Z)/18:1(9Z)/18:1(9Z)/22:5(4Z,7Z,10Z,13Z,16Z)); enzyme: Cardiolipin synthase (CMP-forming) (Crls1)

## Linked pathways
Glycolysis via Dihydroxyacetone phosphate

## Proteins
Glycerol-3-phosphate acyltransferase 1, mitochondrial (Gpam, Q61586); Phosphatidylglycerophosphatase and protein-tyrosine phosphatase 1 (Ptpmt1, Q66GT5); CDP-diacylglycerol--glycerol-3-phosphate 3-phosphatidyltransferase, mitochondrial (Pgs1, Q8BHF7); Phosphatidate cytidylyltransferase 2 (Cds2, Q99L43); 1-acyl-sn-glycerol-3-phosphate acyltransferase epsilon (Agpat5, Q9D1E8); Cardiolipin synthase (CMP-forming) (Crls1, Q80ZM8); Glycerol-3-phosphate dehydrogenase [NAD(+)], cytoplasmic (Gpd1, P13707)

## Metabolites
CDP-DG(18:1(9Z)/18:1(9Z)); CDP-DG(18:1(9Z)/22:5(4Z,7Z,10Z,13Z,16Z)); CL(18:1(9Z)/18:1(9Z)/18:1(9Z)/22:5(4Z,7Z,10Z,13Z,16Z)); Coenzyme A; Cytidine monophosphate; Cytidine triphosphate; Dihydroxyacetone phosphate; Glycerol 3-phosphate; Hydrogen Ion; LPA(18:1(9Z)/0:0); NAD; NADH; Oleoyl-CoA; PA(18:1(9Z)/18:1(9Z)); PG(18:1(9Z)/18:1(9Z)); PGP(18:1(9Z)/18:1(9Z)); Phosphate; Pyrophosphate; Water